Cofactor and Prosthetic Group Biosynthesis in Nosocomiicoccus massiliensis NP2
Subsystem of EMBL GEMs Nosocomiicoccus massiliensis NP2, a genome-scale metabolic model of Nosocomiicoccus massiliensis NP2. It holds 78 reactions and 70 genes.
The model file names no subsystems; reactions are grouped by the subsystem or pathway that their identifiers have in BiGG, VMH, KEGG or MetaCyc, so a group may be only a fragment of its pathway.

- Chorismate + L-Glutamine => 4-amino-4-deoxychorismate + L-Glutamate in the cytosol. 4-amino-4-deoxychorismate synthase (EC 2.6.1.85), encoded by WP_052327380.1.
- 4-amino-4-deoxychorismate => 4-Aminobenzoate + H+ + Pyruvate in the cytosol. 4-aminobenzoate synthase (EC 4.1.3.38), encoded by WP_040928413.1 or WP_040929488.1.
- 4-Aminobenzoate + 6-hydroxymethyl-dihydropterin pyrophosphate => Dihydropteroate + Diphosphate in the cytosol. Dihydropteroate synthase (EC 2.5.1.15), encoded by WP_040928200.1.
- ATP + Dihydropteroate + L-Glutamate => ADP + 7,8-Dihydrofolate + H+ + Phosphate in the cytosol. Dihydrofolate synthase (EC 6.3.2.17), encoded by WP_040928665.1.
- 7,8-Dihydrofolate + H+ + NADPH <=> NADP+ + 5,6,7,8-Tetrahydrofolate in the cytosol. Dihydrofolate reductase (EC 1.5.1.3), encoded by WP_040928113.1 or WP_040928804.1.
- Glyceraldehyde 3-phosphate + H+ + Pyruvate => CO2 + 1-deoxy-D-xylulose 5-phosphate in the cytosol. 1-deoxy-D-xylulose 5-phosphate synthase (EC 2.2.1.7), encoded by WP_040928333.1.
- 1-deoxy-D-xylulose 5-phosphate + H+ + NADPH => 2-C-methyl-D-erythritol 4-phosphate + NADP+ in the cytosol. 1-deoxy-D-xylulose reductoisomerase (EC 1.1.1.267), encoded by WP_040929140.1.
- 2-C-methyl-D-erythritol 4-phosphate + CTP + H+ => 4-(cytidine 5'-diphospho)-2-C-methyl-D-erythritol + Diphosphate in the cytosol. 2-C-methyl-D-erythritol 4-phosphate cytidylyltransferase (EC 2.7.7.60), encoded by WP_040928213.1.
- 4-(cytidine 5'-diphospho)-2-C-methyl-D-erythritol + ATP => 2-phospho-4-(cytidine 5'-diphospho)-2-C-methyl-D-erythritol + ADP + H+ in the cytosol. 4-(cytidine 5'-diphospho)-2-C-methyl-D-erythritol kinase (EC 2.7.1.148), encoded by WP_040928180.1.
- 2-phospho-4-(cytidine 5'-diphospho)-2-C-methyl-D-erythritol => 2-C-methyl-D-erythritol 2,4-cyclodiphosphate + CMP in the cytosol. 2-C-methyl-D-erythritol 2,4-cyclodiphosphate synthase (EC 4.6.1.12), encoded by WP_040928214.1.
- 2-C-methyl-D-erythritol 2,4-cyclodiphosphate + NADH => 1-hydroxy-2-methyl-2-(E)-butenyl 4-diphosphate + H2O + NAD+ in the cytosol. 2C-methyl-D-erythritol 2,4 cyclodiphosphate dehydratase, encoded by WP_040928360.1.
- H+ + 1-hydroxy-2-methyl-2-(E)-butenyl 4-diphosphate + NADH => Dimethylallyl diphosphate + H2O + NAD+ in the cytosol. 1-hydroxy-2-methyl-2-(E)-butenyl 4-diphosphate reductase (dmpp) (EC 1.17.1.2), encoded by WP_040928146.1 or WP_040928366.1.
- Dimethylallyl diphosphate + Isopentenyl diphosphate => Geranyl diphosphate + Diphosphate in the cytosol. Dimethylallyltranstransferase (EC 2.5.1.1), no gene assigned.
- Geranyl diphosphate + Isopentenyl diphosphate => Farnesyl diphosphate + Diphosphate in the cytosol. Geranyltranstransferase (EC 2.5.1.10), no gene assigned.
- Farnesyl diphosphate + H2O + Protoheme => Heme O + Diphosphate in the cytosol. Heme O synthase (EC 2.5.1.-), encoded by WP_040929265.1.
- Farnesyl diphosphate + 5 Isopentenyl diphosphate => All-trans-Octaprenyl diphosphate + 5 Diphosphate in the cytosol. Octaprenyl pyrophosphate synthase (EC 2.5.1.90), no gene assigned.
- 1,4-Dihydroxy-2-naphthoate + All-trans-Octaprenyl diphosphate => 2-Demethylmenaquinone 8 + CO2 + H+ + Diphosphate in the cytosol. 1,4-dihydroxy-2-naphthoate octaprenyltransferase, encoded by WP_040928533.1.
- 2-Demethylmenaquinone 8 + S-Adenosyl-L-methionine => S-Adenosyl-L-homocysteine + H+ + Menaquinone 8 in the cytosol. S-adenosylmethione:2-demethylmenaquinone methyltransferase, no gene assigned.
- H+ + 1-hydroxy-2-methyl-2-(E)-butenyl 4-diphosphate + NADH => H2O + Isopentenyl diphosphate + NAD+ in the cytosol. 1-hydroxy-2-methyl-2-(E)-butenyl 4-diphosphate reductase (ipdp) (EC 1.17.1.2), encoded by WP_040928146.1 or WP_040928366.1.
- ATP + L-Glutamate + TRNA (Glu) => AMP + L-Glutamyl-tRNA(Glu) + Diphosphate in the cytosol. Glutamyl-tRNA synthetase (EC 6.1.1.24), encoded by WP_040928215.1.
- L-Glutamyl-tRNA(Glu) + H+ + NADPH => L-Glutamate 1-semialdehyde + NADP+ + TRNA (Glu) in the cytosol. Glutamyl-tRNA reductase (EC 1.2.1.70), encoded by WP_040928671.1.
- L-Glutamate 1-semialdehyde <=> 5-Amino-4-oxopentanoate in the cytosol. Glutamate-1-semialdehyde aminotransferase (EC 5.4.3.8), encoded by WP_040928238.1 or WP_040928668.1.
- 2 5-Amino-4-oxopentanoate => H+ + 2 H2O + Porphobilinogen in the cytosol. Porphobilinogen synthase (EC 4.2.1.24), encoded by WP_040928669.1.
- H2O + 4 Porphobilinogen => Hydroxymethylbilane + 4 Ammonium in the cytosol. Hydroxymethylbilane synthase (EC 4.3.1.8), encoded by WP_040928670.1.
- Hydroxymethylbilane => H2O + Uroporphyrinogen III in the cytosol. Uroporphyrinogen-III synthase (EC 4.2.1.75), encoded by WP_052327275.1.
- 4 H+ + Uroporphyrinogen III => 4 CO2 + Coproporphyrinogen III in the cytosol. Uroporphyrinogen decarboxylase (uroporphyrinogen III) (EC 4.1.1.37), encoded by WP_040929047.1.
- Coproporphyrinogen III + 2 H+ + O2 => 2 CO2 + 2 H2O + Protoporphyrinogen IX in the cytosol. Coproporphyrinogen oxidase (O2 required) (EC 1.3.3.3), no gene assigned.
- 1.5 O2 + Protoporphyrinogen IX => 3 H2O + Protoporphyrin in the cytosol. Protoporphyrinogen oxidase (aerobic) (EC 1.3.3.4), encoded by WP_040928309.1 or WP_040929049.1.
- Fe2+ + Protoporphyrin => 2 H+ + Protoheme in the cytosol. Ferrochelatase (EC 4.99.1.1), encoded by WP_040929048.1.
- L-Aspartate + H+ => Beta-Alanine + CO2 in the cytosol. Aspartate 1-decarboxylase (EC 4.1.1.15), encoded by WP_040929625.1.
- GTP + H2O => Cyclic pyranopterin monophosphate + Diphosphate in the cytosol. Cyclic pyranopterin monophosphate synthase (EC 4.1.99.18), encoded by WP_040929501.1 and WP_040929507.1.
- Cyclic pyranopterin monophosphate + Cu2+ + 2 MoaD Protein with thiocarboxylate => 5 H+ + 2 MoaD Protein with carboxylate + Molybdopterin in the cytosol. Molybdopterin synthase, no gene assigned.
- ATP + H+ + MoaD Protein with carboxylate => MoaD Protein with bound AMP + Diphosphate in the cytosol. Molybdopterin synthase sulfurylase, encoded by WP_040929509.1.
- IscS with bound sulfur + MoaD Protein with bound AMP + NADH => AMP + IscS sulfur acceptor protein + MoaD Protein with thiocarboxylate + NAD+ in the cytosol. MoaD sulfuration (nadh, assumed), no gene assigned.
- L-Cysteine + IscS sulfur acceptor protein => L-Alanine + IscS with bound sulfur in the cytosol. ISC Cysteine desulfuration, encoded by WP_040928421.1.
- ATP + H+ + Molybdopterin => Adenylated molybdopterin + Diphosphate in the cytosol. Molybdopterin adenylyltransferase (EC 2.7.7.75), encoded by WP_040929508.1.
- Molybdenum cofactor + Adenylated molybdopterin => AMP + Bis-molybdenum cofactor + Cu2+ in the cytosol. Bis-molybdenum cofactor synthase, encoded by WP_040929506.1.
- Bis-molybdenum cofactor + GTP + H+ => Bis-molybdopterin mono-guanine dinucleotide + Diphosphate in the cytosol. Bis-molybdopterin guanine dinucleotide synthase (single GDP), encoded by WP_040929502.1 or WP_040929505.1.
- Bis-molybdopterin mono-guanine dinucleotide + GTP + H+ => Bis-molybdopterin guanine dinucleotide + Diphosphate in the cytosol. Bis-molybdopterin guanine dinucleotide synthase, encoded by WP_040929502.1 or WP_040929505.1.
- 2 H+ + Molybdate + Adenylated molybdopterin => AMP + Cu2+ + H2O + Molybdenum cofactor in the cytosol. Molybdenum cofactor synthase, encoded by WP_040929506.1.
- Reduced glutathione + H2O => Cys-Gly + L-Glutamate in the periplasm. Glutathione hydralase (periplasmic) (EC 3.4.19, 3.4.19.13), encoded by WP_040929440.1.
- GTP + H2O => 2-Amino-4-hydroxy-6-(erythro-1,2,3-trihydroxypropyl)dihydropteridine triphosphate + Formate + H+ in the cytosol. GTP cyclohydrolase I (EC 3.5.4.16), encoded by WP_040928631.1 or WP_040928715.1.
- 2-Amino-4-hydroxy-6-(erythro-1,2,3-trihydroxypropyl)dihydropteridine triphosphate + H2O => Dihydroneopterin monophosphate + H+ + Diphosphate in the cytosol. Dihydroneopterin triphosphate pyrophosphatase (EC 3.6.1.67), encoded by WP_040928519.1 or WP_040928537.1 or WP_040929003.1 or WP_040929480.1.
- Dihydroneopterin monophosphate + H2O => Dihydroneopterin + Phosphate in the cytosol. Dihydroneopterin monophosphate dephosphorylase (EC 3.6.1.-), encoded by WP_040928537.1 or WP_040929480.1.
- Dihydroneopterin <=> 6-hydroxymethyl dihydropterin + Glycolaldehyde in the cytosol. Dihydroneopterin aldolase reversible (EC 4.1.2.25), encoded by WP_040928201.1.
- 6-hydroxymethyl dihydropterin + ATP => 6-hydroxymethyl-dihydropterin pyrophosphate + AMP + H+ in the cytosol. 6-hydroxymethyl-dihydropterin pyrophosphokinase (EC 2.7.6.3), encoded by WP_040928202.1.
- ATP + GTP => AMP + Guanosine 3'-diphosphate 5'-triphosphate + H+ in the cytosol. GTP diphosphokinase (EC 2.7.6.5), encoded by WP_040928788.1 or WP_040929326.1.
- Guanosine 3'-diphosphate 5'-triphosphate + H2O => GTP + Diphosphate in the cytosol. Guanosine 3'-diphosphate 5'-triphosphate 3'-diphosphatase (EC 3.1.7.2), no gene assigned.
- 4-Methyl-5-(2-hydroxyethyl)-thiazole + ATP => 4-Methyl-5-(2-phosphoethyl)-thiazole + ADP + H+ in the cytosol. Hydroxyethylthiazole kinase (EC 2.7.1.50), encoded by WP_040928451.1.
- 2-Methyl-4-amino-5-hydroxymethylpyrimidine diphosphate + 4-Methyl-5-(2-phosphoethyl)-thiazole + H+ => Diphosphate + Thiamin monophosphate in the cytosol. Thiamine-phosphate diphosphorylase (EC 2.5.1.3), encoded by WP_040928450.1.
- ATP + Thiamin monophosphate => ADP + Thiamine diphosphate in the cytosol. Thiamine-phosphate kinase (EC 2.7.4.16), no gene assigned.
- 2-Oxoglutarate + H+ + Thiamine diphosphate => CO2 + Succinate semialdehyde-thiamin diphosphate anion in the cytosol. 2-oxoglutarate decarboxylase (EC 4.1.1.71), no gene assigned.
- Isochorismate + Succinate semialdehyde-thiamin diphosphate anion => 2-Succinyl-6-hydroxy-2,4-cyclohexadiene-1-carboxylate + Pyruvate + Thiamine diphosphate in the cytosol. 2-succinyl-6-hydroxy-2,4-cyclohexadiene 1-carboxylate synthase, encoded by WP_040928531.1.
- 2-Succinyl-6-hydroxy-2,4-cyclohexadiene-1-carboxylate => H2O + O-Succinylbenzoate in the cytosol. O-succinylbenzoate-CoA synthase (EC 4.2.1.113), encoded by WP_040928570.1.
- ATP + CoA + O-Succinylbenzoate => AMP + Diphosphate + O-Succinylbenzoyl-CoA in the cytosol. O-succinylbenzoate-CoA ligase (EC 6.2.1.26), no gene assigned.
- O-Succinylbenzoyl-CoA => CoA + 1,4-Dihydroxy-2-naphthoate in the cytosol. Naphthoate synthase (EC 4.1.3.36), encoded by WP_040928528.1.
- 4-Amino-5-hydroxymethyl-2-methylpyrimidine + ATP => 4-Amino-2-methyl-5-phosphomethylpyrimidine + ADP + H+ in the cytosol. Hydroxymethylpyrimidine kinase (ATP) (EC 2.7.1.49), encoded by WP_040928448.1.
- 4-Amino-2-methyl-5-phosphomethylpyrimidine + ATP => 2-Methyl-4-amino-5-hydroxymethylpyrimidine diphosphate + ADP in the cytosol. Phosphomethylpyrimidine kinase (EC 2.7.4.7), encoded by WP_040928288.1 or WP_040928448.1 or WP_040928628.1.
- Chorismate <=> Isochorismate in the cytosol. Isochorismate synthase (EC 5.4.4.2), encoded by WP_040928532.1.
- H2O + NAD+ => AMP + 2 H+ + NMN in the cytosol. NAD diphosphatase (EC 3.6.1.9), encoded by WP_040928988.1.
- ATP + H+ + NMN => NAD+ + Diphosphate in the cytosol. Nicotinamide-nucleotide adenylyltransferase (EC 2.7.7.18), encoded by WP_040928405.1.
- ATP + NAD+ => ADP + H+ + NADP+ in the cytosol. NAD kinase (EC 2.7.1.23), encoded by WP_040929325.1.
- ATP + Deamino-NAD+ + Ammonium => AMP + H+ + NAD+ + Diphosphate in the cytosol. NAD synthase (nh3) (EC 6.3.1.5), encoded by WP_040928993.1.
- H2O + Nicotinamide => Nicotinate + Ammonium in the cytosol. Nicotinamidase (EC 3.5.1.19), encoded by WP_040928912.1.
- ATP + (R)-Pantothenate => D-4'-Phosphopantothenate + ADP + H+ in the cytosol. Pantothenate kinase (EC 2.7.1.33), encoded by WP_040928549.1.
- D-4'-Phosphopantothenate + CTP + L-Cysteine => N-((R)-4-Phosphopantothenoyl)-L-cysteine + CMP + H+ + Diphosphate in the cytosol. Phosphopantothenate-cysteine ligase (EC 6.3.2.5), encoded by WP_040929221.1.
- N-((R)-4-Phosphopantothenoyl)-L-cysteine + H+ => CO2 + Pantetheine 4'-phosphate in the cytosol. Phosphopantothenoylcysteine decarboxylase (EC 4.1.1.36), encoded by WP_040929221.1.
- ATP + H+ + Pantetheine 4'-phosphate => Dephospho-CoA + Diphosphate in the cytosol. Pantetheine-phosphate adenylyltransferase (EC 2.7.7.3), encoded by WP_040929249.1.
- ATP + Dephospho-CoA => ADP + CoA + H+ in the cytosol. Dephospho-CoA kinase (EC 2.7.1.24), encoded by WP_040928710.1.
- ATP + Riboflavin => ADP + FMN + H+ in the cytosol. Riboflavin kinase (EC 2.7.1.26), encoded by WP_040929130.1.
- ATP + FMN + H+ => FAD + Diphosphate in the cytosol. FMN adenylyltransferase (EC 2.7.7.2), encoded by WP_040929130.1.
- FMN + H+ + NADH => Reduced FMN + NAD+ in the cytosol. FMN reductase (EC 1.5.1.42), no gene assigned.
- H2O + Pyridoxamine 5'-phosphate => Phosphate + Pyridoxamine in the cytosol. Hypothetical enyme (EC 3.1.3.74), encoded by WP_040929384.1.
- ATP + Pyridoxamine => ADP + H+ + Pyridoxamine 5'-phosphate in the cytosol. Pyridoxamine kinase (EC 2.7.1.35), no gene assigned.
- H2O + Pyridoxine 5'-phosphate => Phosphate + Pyridoxine in the cytosol. Pyridoxine 5-phosphate phosphatase (EC 3.1.3.74), encoded by WP_040929347.1 or WP_040929384.1.
- ATP + Pyridoxine => ADP + H+ + Pyridoxine 5'-phosphate in the cytosol. Pyridoxine kinase (EC 2.7.1.35), no gene assigned.
- ATP + Pyridoxal => ADP + H+ + Pyridoxal 5'-phosphate in the cytosol. Pyridoxal kinase (EC 2.7.1.35), no gene assigned.
- H2O + Pyridoxal 5'-phosphate => Phosphate + Pyridoxal in the cytosol. Pyridoxal 5-phosphate phosphatase (EC 3.1.3.74), encoded by WP_040928564.1 or WP_040929347.1 or WP_040929384.1.

Genes: WP_040928413.1, WP_040929488.1, WP_052327380.1, WP_040929625.1, WP_040929506.1, WP_040929502.1, WP_040929505.1, WP_040928180.1, WP_040929501.1, WP_040929507.1, WP_040928113.1, WP_040928804.1, WP_040928665.1, WP_040928533.1, WP_040928201.1, WP_040928200.1, WP_040928146.1, WP_040928366.1, WP_040928537.1, WP_040929480.1, WP_040928519.1, WP_040929003.1, WP_040928710.1, WP_040929140.1, WP_040928333.1, WP_040929048.1, WP_040929130.1, WP_040928238.1, WP_040928668.1, WP_040928671.1, WP_040928215.1, WP_040929440.1, WP_040928631.1, WP_040928715.1, WP_040928788.1, WP_040929326.1, WP_040929265.1, WP_040928451.1, WP_040928670.1, WP_040928448.1, WP_040928202.1, WP_040929384.1, WP_040928532.1, WP_040928421.1, WP_040928360.1, WP_040928214.1, WP_040928213.1, WP_040929508.1, WP_040929509.1, WP_040928988.1, WP_040929325.1, WP_040928993.1, WP_040928405.1, WP_040928912.1, WP_040928528.1, WP_040929347.1, WP_040928288.1, WP_040928628.1, WP_040928549.1, WP_040928669.1, WP_040929221.1, WP_040928309.1, WP_040929049.1, WP_040929249.1, WP_040928564.1, WP_040928531.1, WP_040928570.1, WP_040928450.1, WP_052327275.1, WP_040929047.1